One subsystem of KBase model GCF_000193395.1, a genome-scale metabolic model of Prevotella denticola F0289: 28 reactions and 13 genes.
The model file names no subsystems; reactions are grouped by the subsystem or pathway that their identifiers have in BiGG, VMH, KEGG or MetaCyc, so a group may be only a fragment of its pathway.

1. Dodecanoyl-[acyl-carrier protein]:malonyl-CoA C-acyltransferase(decarboxylating, oxoacyl- and enoyl-reducing), EC 1.3.1.9, 2.3.1.86
   NADH + 2 H+ + (2E)-Dodecenoyl-[acp] => NAD + Dodecanoyl-ACP  (cytosol)
   Genes: HMPREF9137_RS01700
   KEGG R04724

2. dodecanoyl-[acyl-carrier-protein]:malonyl-[acyl-carrier-protein] C-acyltransferase (decarboxylating), EC 2.3.1.179, 2.3.1.180, 2.3.1.41
   Dodecanoyl-ACP + Malonyl-acyl-carrierprotein- => CO2 + 3-oxotetradecanoyl-acp + ACP  (cytosol)
   Genes: (HMPREF9137_RS01300 and HMPREF9137_RS09625 and HMPREF9137_RS02330 and HMPREF9137_RS09615) or HMPREF9137_RS09575
   KEGG R04726

3. (3R)-3-Hydroxytetradecanoyl-[acyl-carrier-protein]:NADP+ oxidoreductase, EC 1.1.1.100, 2.3.1.85, 2.3.1.86
   NADP + HMA <=> NADPH + 3-oxotetradecanoyl-acp  (cytosol)
   Genes: HMPREF9137_RS09570 and HMPREF9137_RS00815
   KEGG R04566

4. [Acyl-carrier-protein] acetyltransferase
   CoA + H+ + hexadecanoyl-acp <=> Palmitoyl-CoA + ACP  (cytosol)
   Genes: HMPREF9137_RS08890

5. Malonyl-CoA:[acyl-carrier-protein] S-malonyltransferase, EC 2.3.1.39, 2.3.1.85, 2.3.1.86
   H+ + Malonyl-CoA + ACP <=> CoA + Malonyl-acyl-carrierprotein-  (cytosol)
   Genes: HMPREF9137_RS08890
   KEGG R01626

6. butyryl-[acyl-carrier protein]:malonyl-[acyl-carrier-protein] C-acyltransferase (decarboxylating), EC 2.3.1.179, 2.3.1.180, 2.3.1.41
   Butyryl-ACP + Malonyl-acyl-carrierprotein- => CO2 + 3-Oxohexanoyl-[acp] + ACP  (cytosol)
   Genes: (HMPREF9137_RS02330 and HMPREF9137_RS01300 and HMPREF9137_RS09625 and HMPREF9137_RS09615) or HMPREF9137_RS09575
   KEGG R04952

7. (3R)-3-Hydroxyhexanoyl-[acyl-carrier-protein]:NADP+ oxidoreductase, EC 1.1.1.100, 2.3.1.85, 2.3.1.86
   NADP + D-3-Hydroxyhexanoyl-[acp] <=> NADPH + 3-Oxohexanoyl-[acp]  (cytosol)
   Genes: HMPREF9137_RS09570 and HMPREF9137_RS00815
   KEGG R04953

8. acetyl-CoA:[acyl-carrier-protein] S-acetyltransferase, EC 2.3.1.179, 2.3.1.180, 2.3.1.38
   Acetyl-CoA + ACP <=> CoA + Acetyl-ACP  (cytosol)
   Genes: HMPREF9137_RS02330 and HMPREF9137_RS01300 and HMPREF9137_RS09625 and HMPREF9137_RS09615
   KEGG R01624

9. Acyl-[acyl-carrier-protein]:malonyl-[acyl-carrier-protein] C-acyltransferase (decarboxylating), EC 2.3.1.179, 2.3.1.180, 2.3.1.41
   Malonyl-acyl-carrierprotein- + Acetyl-ACP => CO2 + Acetoacetyl-ACP + ACP  (cytosol)
   Genes: (HMPREF9137_RS01300 and HMPREF9137_RS09625 and HMPREF9137_RS02330 and HMPREF9137_RS09615) or HMPREF9137_RS09575
   KEGG R04355

10. (3R)-3-Hydroxybutanoyl-[acyl-carrier protein]:NADP+ oxidoreductase, EC 1.1.1.100, 2.3.1.85, 2.3.1.86
   NADP + (R)-3-Hydroxybutanoyl-[acyl-carrier protein] <=> NADPH + Acetoacetyl-ACP  (cytosol)
   Genes: HMPREF9137_RS09570 and HMPREF9137_RS00815
   KEGG R04533

11. fatty-acyl-ACP synthase (n-C14:0ACP), mitochondrial
   H2O + 2 NADP + CO2 + Myristoyl-ACP + ACP => 2 NADPH + 2 H+ + Dodecanoyl-ACP + Malonyl-acyl-carrierprotein-  (cytosol)

12. hexanoyl-[acyl-carrier protein]:malonyl-[acyl-carrier-protein] C-acyltransferase (decarboxylating), EC 2.3.1.179, 2.3.1.180, 2.3.1.41
   H+ + Hexanoyl-ACP + Malonyl-acyl-carrierprotein- => CO2 + 3-oxooctanoyl-acp + ACP  (cytosol)
   Genes: (HMPREF9137_RS01300 and HMPREF9137_RS09625 and HMPREF9137_RS02330 and HMPREF9137_RS09615) or HMPREF9137_RS09575
   KEGG R04957

13. (3R)-3-Hydroxyoctanoyl-[acyl-carrier-protein]:NADP+ oxidoreductase, EC 1.1.1.100, 2.3.1.85, 2.3.1.86
   NADP + (R)-3-Hydroxyoctanoyl-[acyl-carrier protein] <=> NADPH + H+ + 3-oxooctanoyl-acp  (cytosol)
   Genes: HMPREF9137_RS09570 and HMPREF9137_RS00815
   KEGG R04536

14. Decanoyl-[acyl-carrier protein]:malonyl-[acyl-carrier-protein] C-acyltransferase (decarboxylating), EC 2.3.1.179, 2.3.1.180, 2.3.1.41
   Decanoyl-ACP + Malonyl-acyl-carrierprotein- => CO2 + 3-oxododecanoyl-acp + ACP  (cytosol)
   Genes: (HMPREF9137_RS02330 and HMPREF9137_RS01300 and HMPREF9137_RS09625 and HMPREF9137_RS09615) or HMPREF9137_RS09575
   KEGG R04963

15. (3R)-3-Hydroxydodecanoyl-[acyl-carrier-protein]:NADP+ oxidoreductase, EC 1.1.1.100, 2.3.1.85, 2.3.1.86
   NADP + D-3-Hydroxydodecanoyl-[acp] <=> NADPH + 3-oxododecanoyl-acp  (cytosol)
   Genes: HMPREF9137_RS09570 and HMPREF9137_RS00815
   KEGG R04964

16. Tetradecanoyl-[acyl-carrier protein]:malonyl-[acyl-carrier-protein] C-acyltransferase (decarboxylating), EC 2.3.1.179, 2.3.1.180, 2.3.1.41
   Myristoyl-ACP + Malonyl-acyl-carrierprotein- => CO2 + 3-oxohexadecanoyl-acp + ACP  (cytosol)
   Genes: (HMPREF9137_RS02330 and HMPREF9137_RS01300 and HMPREF9137_RS09625 and HMPREF9137_RS09615) or HMPREF9137_RS09575
   KEGG R04968

17. (3R)-3-Hydroxypalmitoyl-[acyl-carrier-protein]:NADP+ oxidoreductase, EC 1.1.1.100, 2.3.1.85, 2.3.1.86
   NADP + R-3-hydroxypalmitoyl-acyl-carrierprotein- <=> NADPH + 3-oxohexadecanoyl-acp  (cytosol)
   Genes: HMPREF9137_RS09570 and HMPREF9137_RS00815
   KEGG R04543

18. Octanoyl-[acyl-carrier protein]:malonyl-[acyl-carrier-protein] C-acyltransferase (decarboxylating), EC 2.3.1.179, 2.3.1.180, 2.3.1.41
   Octanoyl-ACP + Malonyl-acyl-carrierprotein- => CO2 + 3-oxodecanoyl-acp + ACP  (cytosol)
   Genes: (HMPREF9137_RS09625 and HMPREF9137_RS01300 and HMPREF9137_RS02330 and HMPREF9137_RS09615) or HMPREF9137_RS09575
   KEGG R04960

19. (3R)-3-Hydroxydecanoyl-[acyl-carrier-protein]:NADP+ oxidoreductase, EC 1.1.1.100, 2.3.1.85, 2.3.1.86
   NADP + (R)-3-Hydroxydecanoyl-[acyl-carrier protein] <=> NADPH + H+ + 3-oxodecanoyl-acp  (cytosol)
   Genes: HMPREF9137_RS09570 and HMPREF9137_RS00815
   KEGG R04534

20. Decanoyl-[acyl-carrier protein]:malonyl-CoA C-acyltransferase(decarboxylating, oxoacyl- and enoyl-reducing), EC 1.3.1.9, 2.3.1.86
   NADH + 2 H+ + (2E)-Decenoyl-[acp] => NAD + Decanoyl-ACP  (cytosol)
   Genes: HMPREF9137_RS01700
   KEGG R04961

21. Butyryl-[acyl-carrier protein]:malonyl-CoA C-acyltransferase(decarboxylating, oxoacyl- and enoyl-reducing), EC 1.3.1.9, 2.3.1.86
   NADH + 2 H+ + But-2-enoyl-[acyl-carrier protein] => NAD + Butyryl-ACP  (cytosol)
   Genes: HMPREF9137_RS01700
   KEGG R04429

22. rxn07579, EC 1.3.1.-, 1.3.1.9
   NADH + H+ + (2E)-Octadecenoyl-[acp] <=> NAD + Stearoyl-[acyl-carrier protein]  (cytosol)
   Genes: HMPREF9137_RS01700
   KEGG R07765

23. fatty-acid--CoA ligase (hexadecenoate), peroxisomal
   ATP + CoA + hexadecenoate => PPi + AMP + Hexadecenoyl-CoA  (cytosol)
   Genes: HMPREF9137_RS09690 and HMPREF9137_RS01650 and HMPREF9137_RS06095 and HMPREF9137_RS06090

24. Octanoyl-[acyl-carrier protein]:malonyl-CoA C-acyltransferase(decarboxylating, oxoacyl- and enoyl-reducing), EC 1.3.1.9, 2.3.1.86
   NADH + H+ + (2E)-Octenoyl-[acp] => NAD + Octanoyl-ACP  (cytosol)
   Genes: HMPREF9137_RS01700
   KEGG R04958

25. Palmitate:CoA ligase (AMP-forming), EC 6.2.1.3
   ATP + CoA + Palmitate => PPi + AMP + H+ + Palmitoyl-CoA  (cytosol)
   Genes: HMPREF9137_RS09690 and HMPREF9137_RS01650 and HMPREF9137_RS06095 and HMPREF9137_RS06090
   KEGG R01280

26. Hexadecanoyl-[acyl-carrier protein]:malonyl-CoA C-acyltransferase(decarboxylating, oxoacyl- and enoyl-reducing), EC 1.3.1.9, 2.3.1.86
   NADH + H+ + (2E)-Hexadecenoyl-[acp] => NAD + hexadecanoyl-acp  (cytosol)
   Genes: HMPREF9137_RS01700
   KEGG R04969

27. Tetradecanoyl-[acyl-carrier protein]:malonyl-CoA C-acyltransferase(decarboxylating, oxoacyl- and enoyl-reducing), EC 1.3.1.9, 2.3.1.86
   NADH + 2 H+ + (2E)-Tetradecenoyl-[acp] => NAD + Myristoyl-ACP  (cytosol)
   Genes: HMPREF9137_RS01700
   KEGG R04966

28. Hexanoyl-[acyl-carrier protein]:malonyl-CoA C-acyltransferase(decarboxylating, oxoacyl- and enoyl-reducing), EC 1.3.1.9, 2.3.1.86
   NADH + H+ + (2E)-Hexenoyl-[acp] => NAD + Hexanoyl-ACP  (cytosol)
   Genes: HMPREF9137_RS01700
   KEGG R04955

Subsystem: Fatty acid biosynthesis